One subsystem of AGORA2 Escherichia coli PA14, a genome-scale metabolic model of Escherichia coli PA14, version 2.01: 10 reactions and 17 genes.

1. glutamate racemase, EC 5.1.1.3
   D-Glutamate ⇌ L-glutamate  (cytosol)
   Genes: 1005495.3.4908.peg

2. 4-aminobutyrate transaminase, EC 2.6.1.19
   4-Aminobutanoate + 2-Oxoglutarate ⇌ L-glutamate + Succinic semialdehyde  (cytosol)
   Genes: ECPA14_RS10910 or ECPA14_RS19695

3. L-Alanine Transaminase, EC 2.6.1.2
   2-Oxoglutarate + L-alanine ⇌ L-glutamate + Pyruvate  (cytosol)
   Genes: 1005495.3.3099.peg

4. Glutamine Synthetase, EC 6.3.1.2
   ATP + L-glutamate + Ammonium → ADP + L-glutamine + H+ + phosphate  (cytosol)
   Genes: 1005495.3.4797_18.peg

5. glutaminase, EC 1.4.1.13, 1.4.7.1, 3.5.1.2, 3.5.1.38, 4.3.3.6, 6.3.4.2, 6.3.5.2, 6.3.5.4, 6.3.5.5
   L-glutamine + H2O → L-glutamate + Ammonium  (cytosol)
   Genes: 1005495.3.2110.peg or 1005495.3.684.peg

6. Glutamate Decarboxylase, EC 4.1.1.15
   L-glutamate + H+ → 4-Aminobutanoate + CO2  (cytosol)
   Genes: ECPA14_RS11845 or ECPA14_RS24345 or ECPA14_RS11835 or ECPA14_RS24340

7. L-Glutamate:NADP+ oxidoreductase (transaminating), EC 1.4.1.13
   2 L-glutamate + NADP+ ⇌ 2-Oxoglutarate + L-glutamine + H+ + NADPH  (cytosol)
   Genes: ECPA14_RS22710 and (ECPA14_RS22715 or ECPA14_RS19470)

8. glutamate synthase (NADH2), EC 1.4.1.13
   2-Oxoglutarate + L-glutamine + H+ + NADH → 2 L-glutamate + NAD+  (cytosol)
   Genes: 1005495.3.4079_1.peg or 1005495.3.4080_2.peg

9. 1-pyrroline-5-carboxylate dehydrogenase, EC 1.5.1.12
   1-Pyrroline-5-carboxylate + 2 H2O + NAD+ → L-glutamate + H+ + NADH  (cytosol)
   Genes: ECPA14_RS07360

10. 1-pyrroline-5-carboxylate dehydrogenase, EC 1.5.1.12
   L-Glutamate 5-semialdehyde + H2O + NAD+ → L-glutamate + 2 H+ + NADH  (cytosol)
   Genes: ECPA14_RS07360

Subsystem: Glutamate metabolism